One subsystem of . (ModelSEED/MicrobiomeNotebooks), a genome-scale metabolic model of Blautia hansenii DSM 20583: 13 reactions and 11 genes.
The model file names no subsystems; reactions are grouped by the subsystem or pathway that their identifiers have in BiGG, VMH, KEGG or MetaCyc, so a group may be only a fragment of its pathway.

- L-Glutamine + Chorismate ⇌ L-Glutamate + ADC in the cytosol. chorismate:L-glutamine aminotransferase (EC 2.6.1.85), encoded by KPMKPI_06750 and KPMKPI_06755.
- ATP + L-Glutamate + Dihydropteroate → ADP + Phosphate + H+ + Dihydrofolate in the cytosol. 7,8-dihydropteroate:L-glutamate ligase (ADP-forming) (EC 6.3.2.12, 6.3.2.17), encoded by (KPMKPI_06760 or KPMKPI_12885) and (KPMKPI_06760 or KPMKPI_12885).
- ATP + L-Glutamate + Tetrahydrofolate → ADP + Phosphate + H+ + THF-L-glutamate in the cytosol. Tetrahydrofolate:L-glutamate gamma-ligase (ADP-forming) (EC 6.3.2.17), encoded by KPMKPI_06760 or KPMKPI_12885.
- ADC → Pyruvate + H+ + ABEE in the cytosol. 4-amino-4-deoxychorismate pyruvate-lyase (EC 4.1.3.38), encoded by KPMKPI_06745.
- ABEE + 2-Amino-4-hydroxy-6-hydroxymethyl-7-8-dihydropteridinediphosphate → PPi + H+ + Dihydropteroate in the cytosol. 2-amino-4-hydroxy-6-hydroxymethyl-7,8-dihydropteridine-diphosphate:4-aminobenzoate 2-amino-4-hydroxydihydropteridine-6-methenyltransferase (EC 2.5.1.15), encoded by KPMKPI_06775 or KPMKPI_06780.
- ABEE + 6-hydroxymethyl dihydropterin ⇌ H2O + Dihydropteroate in the cytosol. 2-amino-4-hydroxy-6-hydroxymethyl-7,8-dihydropteridine:4-aminobenzoate 2-amino-4-hydroxydihydropteridine-6-methenyltransferase (EC 2.5.1.15), encoded by KPMKPI_06775 or KPMKPI_06780.
- H2O + GTP → Formamidopyrimidine nucleoside triphosphate in the cytosol. GTP 8,9-hydrolase (EC 3.5.4.16), encoded by KPMKPI_06765.
- H2O + Formamidopyrimidine nucleoside triphosphate ⇌ Formate + H+ + 2,5-Diaminopyrimidine nucleoside triphosphate in the cytosol. formamidopyrimidine nucleoside triphosphate amidohydrolase (EC 3.5.4.16), encoded by KPMKPI_06765.
- 2,5-Diaminopyrimidine nucleoside triphosphate ⇌ 2,5-Diamino-6-(5'-triphosphoryl-3',4'-trihydroxy-2'-oxopentyl)- amino-4-oxopyrimidine in the cytosol. 2,5-Diaminopyrimidine nucleoside triphosphate mutase (EC 3.5.4.16), encoded by KPMKPI_06765.
- 2,5-Diamino-6-(5'-triphosphoryl-3',4'-trihydroxy-2'-oxopentyl)- amino-4-oxopyrimidine → H2O + 7,8-Dihydroneopterin 3'-triphosphate in the cytosol. 2-Amino-4-hydroxy-6-(erythro-1,2,3-trihydroxypropyl) dihydropteridine triphosphate hydrolase (EC 3.5.4.16), encoded by KPMKPI_06765 or KPMKPI_08440.
- 3 H2O + 7,8-Dihydroneopterin 3'-triphosphate → 3 Phosphate + 3 H+ + Dihydroneopterin in the cytosol. 2-Amino-4-hydroxy-6-(erythro-1,2,3-trihydroxypropyl) dihydropteridine triphosphate phosphohydrolase (alkaline optimum) (EC 3.1.3.1), encoded by KPMKPI_14145 or KPMKPI_06770 or KPMKPI_14145.
- Dihydroneopterin → Glycolaldehyde + 6-hydroxymethyl dihydropterin in the cytosol. 2-amino-4-hydroxy-6-(D-erythro-1,2,3-trihydroxypropyl)-7,8-dihydropteridine glycolaldehyde-lyase (EC 4.1.2.25), no gene assigned.
- ATP + 6-hydroxymethyl dihydropterin → AMP + H+ + 2-Amino-4-hydroxy-6-hydroxymethyl-7-8-dihydropteridinediphosphate in the cytosol. ATP:2-amino-4-hydroxy-6-hydroxymethyl-7,8-dihydropteridine 6'-pyrophosphotransferase (EC 2.7.6.3), encoded by KPMKPI_06780.

Genes: KPMKPI_06775, KPMKPI_06780, KPMKPI_06765, KPMKPI_08440, KPMKPI_14145, KPMKPI_06770, KPMKPI_06745, KPMKPI_06750, KPMKPI_06755, KPMKPI_06760, KPMKPI_12885

Subsystem: Folate biosynthesis